One subsystem of AGORA2 Streptococcus sp SK140, a genome-scale metabolic model of Streptococcus sp SK140, version 2.01: 15 reactions and 17 genes.

1. acetaldehyde dehydrogenase (acetylating), EC 1.2.1.10
   Acetaldehyde + Coenzyme A + Nicotinamide adenine dinucleotide ⇌ Acetyl-CoA + proton + Nicotinamide adenine dinucleotide - reduced  (cytosol)
   Genes: HMPREF1116_RS08560

2. Acetyl-CoA:carbon-dioxide ligase (ADP-forming), EC 6.4.1.2
   Acetyl-CoA + Carboxybiotin-carboxyl-carrier protein → Holocarboxylase (biotin covalent bound to Lys residue of apoC) + Malonyl-CoA  (cytosol)
   Genes: HMPREF1116_RS09930 and HMPREF1116_RS09935

3. phosphotransacetylase, EC 2.3.1.8
   Acetyl-CoA + hydrogenphosphate ⇌ Acetyl phosphate + Coenzyme A  (cytosol)
   Genes: HMPREF1116_RS06235

4. acetate kinase, EC 2.7.2.1
   Acetate + ATP ⇌ Acetyl phosphate + ADP  (cytosol)
   Genes: HMPREF1116_RS07745

5. acetoin dehydrogenase, EC 1.1.1.5
   (R)-Acetoin + Nicotinamide adenine dinucleotide → Diacetyl + proton + Nicotinamide adenine dinucleotide - reduced  (cytosol)
   Genes: HMPREF1116_RS08940

6. alcohol dehydrogenase (glycerol), EC 1.1.1.1
   D-Glyceraldehyde + proton + Nicotinamide adenine dinucleotide - reduced ⇌ Glycerol + Nicotinamide adenine dinucleotide  (cytosol)
   Genes: HMPREF1116_RS11700 or HMPREF1116_RS08560 or HMPREF1116_RS05795 or HMPREF1116_RS08285

7. Lactaldehyde Dehydrogenase, EC 1.2.1.22
   Water + (S)-lactaldehyde + Nicotinamide adenine dinucleotide → 2 proton + L-lactate + Nicotinamide adenine dinucleotide - reduced  (cytosol)
   Genes: HMPREF1116_RS09420

8. L-Lactate dehydrogenase, irreversible
   2 Ferricytochrome c + L-lactate → 2 Ferrocytochrome C + 2 proton + Pyruvate  (cytosol)
   Genes: HMPREF1116_RS03335

9. pyruvate formate lyase, EC 2.3.1.54
   Coenzyme A + Pyruvate → Acetyl-CoA + Formate  (cytosol)
   Genes: HMPREF1116_RS03220 or HMPREF1116_RS04705

10. pyruvate oxidase, EC 1.2.3.3
   proton + O2 + hydrogenphosphate + Pyruvate → Acetyl phosphate + Carbon dioxide + Hydrogen peroxide  (cytosol)
   Genes: HMPREF1116_RS05190

11. L-Lactate dehydrogenase (ubiquinone), EC 1.1.2.3
   L-lactate + Ubiquinone-8 → Pyruvate + Ubiquinol-8  (cytosol)
   Genes: HMPREF1116_RS03335

12. L-Lactate dehydrogenase (menaquinone), EC 1.1.2.3
   L-lactate + Menaquinone 8 → Menaquinol 8 + Pyruvate  (cytosol)
   Genes: HMPREF1116_RS03335

13. phosphoenolpyruvate carboxylase, reversible, EC 4.1.1.31
   proton + Oxaloacetate + hydrogenphosphate ⇌ Carbon dioxide + Water + Phosphoenolpyruvate  (cytosol)
   Genes: HMPREF1116_RS11450

14. Hydroxyacylglutathione Hydrolase, EC 3.1.2.6
   Water + (R)-S-lactoylglutathionate(1-) → Reduced glutathione + proton + D-lactate  (cytosol)
   Genes: HMPREF1116_RS08190

15. Lactoylglutathione Lyase, EC 4.4.1.5
   Reduced glutathione + methylglyoxal → (R)-S-lactoylglutathionate(1-)  (cytosol)
   Genes: HMPREF1116_RS10705

Genes: HMPREF1116_RS08560, HMPREF1116_RS09930, HMPREF1116_RS09935, HMPREF1116_RS07745, HMPREF1116_RS08940, HMPREF1116_RS11700, HMPREF1116_RS05795, HMPREF1116_RS08285, HMPREF1116_RS08190, HMPREF1116_RS09420, HMPREF1116_RS10705, HMPREF1116_RS03335, HMPREF1116_RS03220, HMPREF1116_RS04705, HMPREF1116_RS11450, HMPREF1116_RS06235, HMPREF1116_RS05190

Subsystem: Pyruvate metabolism